Pathway: Biosynthesis of secondary metabolites - Natronomonas moolapensis (part 2 of 2)
KEGG pathway nmo01110
Organism: Natronomonas moolapensis (Prokaryotes > Archaea > Methanobacteriota > Natronomonas)
Derived from the reference map by orthology, which does not show that the pathway is active here.

[Further reactions]
D-Mannose 6-phosphate <=> D-Mannose 1-phosphate (R01818, EC 5.4.2.8). Catalysed by phosphomannomutase / phosphoglucomutase: pmm1 (Nmlp_3281).
Indoleglycerol phosphate <=> Indole. Indoleglycerol phosphate <=> Indole + D-Glyceraldehyde 3-phosphate (R02340, EC 4.2.1.20). Catalysed by tryptophan synthase alpha chain: trpA; tryptophan synthase beta chain: trpB1, trpB2.
L-Methionine <=> S-Adenosyl-L-methionine. Orthophosphate + Diphosphate + S-Adenosyl-L-methionine <=> ATP + L-Methionine + H2O (R00177, EC 2.5.1.6). Catalysed by S-adenosylmethionine synthetase: mat (Nmlp_1344).
D-Glucose 1-phosphate <=> dTDP-glucose. dTTP + D-Glucose 1-phosphate <=> Diphosphate + dTDP-glucose (R02328, EC 2.7.7.24). Catalysed by glucose-1-phosphate thymidylyltransferase: graD (Nmlp_1425), aglF (Nmlp_3551).
L-Arogenate <=> L-Phenylalanine. L-Arogenate <=> L-Phenylalanine + H2O + CO2 (R00691, EC 4.2.1.51). Catalysed by prephenate dehydratase: pheA.
trans,trans-Farnesyl diphosphate <=> di-trans,poly-cis-Undecaprenyl diphosphate. trans,trans-Farnesyl diphosphate + 8 Isopentenyl diphosphate <=> di-trans,poly-cis-Undecaprenyl diphosphate + 8 Diphosphate (R06447, EC 2.5.1.31). Catalysed by undecaprenyl diphosphate synthase: uppS2 (Nmlp_2343).
Acetyl-CoA <=> Malonyl-CoA. ATP + Acetyl-CoA + HCO3- <=> ADP + Orthophosphate + Malonyl-CoA (R00742, EC 6.4.1.2). Catalysed by acetyl-CoA/propionyl-CoA/long-chain acyl-CoA carboxylase, biotin carboxylase, biotin carboxyl carrier protein: pccA (Nmlp_3309); acetyl-CoA/propionyl-CoA carboxylase carboxyl transferase subunit: pccB (Nmlp_3307); acetyl-CoA/propionyl-CoA carboxylase, PccX subunit: Nmlp_3308.
Acetaldehyde <=> Acetate. Acetaldehyde + NAD+ + H2O <=> Acetate + NADH + H+ (R00710, EC 1.2.1.3). Catalysed by aldehyde dehydrogenase (NAD+): aldH3 (Nmlp_1730).
Acetate <=> Acetyl-CoA. ATP + Acetate + CoA <=> AMP + Diphosphate + Acetyl-CoA (R00235, EC 6.2.1.1). Catalysed by acetyl-CoA synthetase: acs1 (Nmlp_3127), acs4 (Nmlp_3685), acs3 (Nmlp_3687).
Malonyl-CoA <=> Dodecanoyl-[acyl-carrier protein]. Malonyl-CoA + Acetyl-CoA <=> Dodecanoyl-[acyl-carrier protein] (R11671). Catalysed by 3-oxoacyl-[acyl-carrier protein] reductase: Nmlp_1226, phaB (Nmlp_1338), fabG2 (Nmlp_2417).
L-Aspartate <=> Oxaloacetate. L-Aspartate + 2-Oxoglutarate <=> Oxaloacetate + L-Glutamate (R00355, EC 2.6.1.1). Catalysed by aspartate aminotransferase: aspC3, aspC2.
Glycerone phosphate <=> sn-Glycerol 1-phosphate. sn-Glycerol 1-phosphate + NAD+ <=> Glycerone phosphate + NADH + H+ (R05679, EC 1.1.1.261). Catalysed by glycerol-1-phosphate dehydrogenase [NAD(P)+]: gldA (Nmlp_3111).
sn-Glycerol 1-phosphate <=> 3-(O-Geranylgeranyl)-sn-glycerol 1-phosphate. Geranylgeranyl diphosphate + sn-Glycerol 1-phosphate <=> Diphosphate + 3-(O-Geranylgeranyl)-sn-glycerol 1-phosphate (R04158, EC 2.5.1.41). Catalysed by phosphoglycerol geranylgeranyltransferase: pcrB (Nmlp_2072).
3-(O-Geranylgeranyl)-sn-glycerol 1-phosphate <=> 2,3-Bis-(O-geranylgeranyl)-sn-glycerol 1-phosphate. Geranylgeranyl diphosphate + 3-(O-Geranylgeranyl)-sn-glycerol 1-phosphate <=> Diphosphate + 2,3-Bis-(O-geranylgeranyl)-sn-glycerol 1-phosphate (R04520, EC 2.5.1.42). Catalysed by geranylgeranylglycerol-phosphate geranylgeranyltransferase: ubiA2 (Nmlp_2958).
2,3-Bis-(O-geranylgeranyl)-sn-glycerol 1-phosphate <=> CDP-2,3-bis-(O-geranylgeranyl)-sn-glycerol. CTP + 2,3-Bis-(O-geranylgeranyl)-sn-glycerol 1-phosphate <=> Diphosphate + CDP-2,3-bis-(O-geranylgeranyl)-sn-glycerol (R08966, EC 2.7.7.67). Catalysed by CDP-2,3-bis-(O-geranylgeranyl)-sn-glycerol synthase: Nmlp_1221.
CDP-2,3-bis-(O-geranylgeranyl)-sn-glycerol <=> 2,3-Bis-(O-geranylgeranyl)-sn-glycero-1-phospho-L-serine. CDP-2,3-bis-(O-geranylgeranyl)-sn-glycerol + L-Serine <=> CMP + 2,3-Bis-(O-geranylgeranyl)-sn-glycero-1-phospho-L-serine (R10255, EC 2.7.8.38). Catalysed by archaetidylserine synthase: pgsA3 (Nmlp_1867).
2,3-Bis-(O-geranylgeranyl)-sn-glycerol 1-phosphate <=> 2,3-Bis-(O-phytanyl)-sn-glycerol 1-phosphate. 2,3-Bis-(O-phytanyl)-sn-glycerol 1-phosphate + 8 NAD+ <=> 2,3-Bis-(O-geranylgeranyl)-sn-glycerol 1-phosphate + 8 NADH + 8 H+ (R10325, EC 1.3.1.101). Catalysed by digeranylgeranylglycerophospholipid reductase: Nmlp_2334, Nmlp_3608.
2,3-Bis-(O-geranylgeranyl)-sn-glycerol 1-phosphate <=> 2,3-Bis-(O-phytanyl)-sn-glycerol 1-phosphate. 2,3-Bis-(O-phytanyl)-sn-glycerol 1-phosphate + 8 NADP+ <=> 2,3-Bis-(O-geranylgeranyl)-sn-glycerol 1-phosphate + 8 NADPH + 8 H+ (R10326, EC 1.3.1.101). Catalysed by digeranylgeranylglycerophospholipid reductase: Nmlp_2334, Nmlp_3608.
2,3-Bis-(O-geranylgeranyl)-sn-glycerol 1-phosphate <=> 2,3-Bis-(O-phytanyl)-sn-glycerol 1-phosphate. 2,3-Bis-(O-phytanyl)-sn-glycerol 1-phosphate + Acceptor <=> 2,3-Bis-(O-geranylgeranyl)-sn-glycerol 1-phosphate + Reduced acceptor (R10331, EC 1.3.7.11). Catalysed by digeranylgeranylglycerophospholipid reductase: Nmlp_2334, Nmlp_3608.
Glycerone phosphate <=> sn-Glycerol 1-phosphate. sn-Glycerol 1-phosphate + NADP+ <=> Glycerone phosphate + NADPH + H+ (R05680, EC 1.1.1.261). Catalysed by glycerol-1-phosphate dehydrogenase [NAD(P)+]: gldA.
Pyruvate <=> Phosphoenolpyruvate. ATP + Pyruvate + H2O <=> AMP + Phosphoenolpyruvate + Orthophosphate (R00199, EC 2.7.9.2). Catalysed by pyruvate, water dikinase: ppsA (Nmlp_3237).
Pyruvate <=> Phosphoenolpyruvate. ATP + Pyruvate <=> ADP + Phosphoenolpyruvate (R00200, EC 2.7.1.40). Catalysed by pyruvate kinase: pykA (Nmlp_1398).
Pyruvate <=> Acetyl-CoA. Pyruvate + CoA + NAD+ <=> Acetyl-CoA + CO2 + NADH + H+ (R00209, EC 1.2.1.104). Catalysed by pyruvate dehydrogenase E1 component subunit alpha: oxdhA1 (Nmlp_1217), oxdhA2 (Nmlp_2303); pyruvate dehydrogenase E1 component subunit beta: oxdhB (Nmlp_1216); dihydrolipoyl dehydrogenase: lpdA1; pyruvate dehydrogenase E2 component (dihydrolipoyllysine-residue acetyltransferase): dsa (Nmlp_1215).
Pyruvate <=> Acetyl-CoA. 2 Reduced ferredoxin + Acetyl-CoA + CO2 + 2 H+ <=> 2 Oxidized ferredoxin + Pyruvate + CoA (R01196, EC 1.2.7.1, 1.2.7.11). Catalysed by pyruvate ferredoxin oxidoreductase alpha subunit: porA (Nmlp_3265); pyruvate ferredoxin oxidoreductase beta subunit: porB (Nmlp_3264); 2-oxoglutarate/2-oxoacid ferredoxin oxidoreductase subunit alpha: korA (Nmlp_3489); 2-oxoglutarate/2-oxoacid ferredoxin oxidoreductase subunit beta: korB2 (Nmlp_3098), korB1 (Nmlp_3490), korB3 (Nmlp_3698).
Sinapyl alcohol <=> Syringyl lignin (R03919, EC 1.11.1.21). Catalysed by catalase-peroxidase: katG (Nmlp_3301).
Dopamine <=> 3,4-Dihydroxyphenylacetaldehyde. Dopamine + H2O + Oxygen <=> 3,4-Dihydroxyphenylacetaldehyde + Ammonia + Hydrogen peroxide (R04300, EC 1.4.3.21). Catalysed by primary-amine oxidase: Nmlp_3583.
L-Tyrosine <=> 3-(4-Hydroxyphenyl)pyruvate. L-Tyrosine + 2-Oxoglutarate <=> 3-(4-Hydroxyphenyl)pyruvate + L-Glutamate (R00734, EC 2.6.1.1, 2.6.1.9). Catalysed by aspartate aminotransferase: aspC3, aspC2; histidinol-phosphate aminotransferase: hisC.
L-Tyrosine <=> Tyramine. L-Tyrosine <=> Tyramine + CO2 (R00736, EC 4.1.1.25). Catalysed by tyrosine decarboxylase / aspartate 1-decarboxylase: mfnA.
Coniferyl alcohol <=> Guaiacyl lignin (R02596, EC 1.11.1.21). Catalysed by catalase-peroxidase: katG.
4-Coumaryl alcohol <=> p-Hydroxyphenyl lignin (R04007, EC 1.11.1.21). Catalysed by catalase-peroxidase: katG.
2-Oxoglutarate <=> Succinyl-CoA. 2 Reduced ferredoxin + Succinyl-CoA + CO2 + 2 H+ <=> 2 Oxidized ferredoxin + 2-Oxoglutarate + CoA (R01197, EC 1.2.7.11, 1.2.7.3). Catalysed by 2-oxoglutarate/2-oxoacid ferredoxin oxidoreductase subunit alpha: korA; 2-oxoglutarate/2-oxoacid ferredoxin oxidoreductase subunit beta: korB2, korB1, korB3.
2-Oxoglutarate <=> Succinyl-CoA. 2-Oxoglutarate + CoA + NAD+ <=> Succinyl-CoA + CO2 + NADH + H+ (R08549, EC 1.2.1.105). Catalysed by dihydrolipoyl dehydrogenase: lpdA1.
L-Glutamate <=> L-Glutamyl 5-phosphate. ATP + L-Glutamate <=> ADP + L-Glutamyl 5-phosphate (R00239, EC 2.7.2.11). Catalysed by glutamate 5-kinase: proB (Nmlp_3859).
Protoporphyrin <=> Magnesium protoporphyrin. ATP + Protoporphyrin + Magnesium cation + H2O <=> ADP + Orthophosphate + Magnesium protoporphyrin + 2 H+ (R03877, EC 6.6.1.1). Catalysed by magnesium chelatase subunit D: chlID (Nmlp_1047).
Heme <=> Heme O. Heme + H2O + trans,trans-Farnesyl diphosphate <=> Heme O + Diphosphate (R07411, EC 2.5.1.141). Catalysed by heme o synthase: ctaB (Nmlp_3438).
Heme O <=> Heme A. Heme O + H2O + 2 Acceptor <=> Heme A + 2 Reduced acceptor (R07412, EC 1.17.99.9). Catalysed by heme a synthase: ctaA (Nmlp_3149).
3-Phospho-D-glycerate <=> 3-Phospho-D-glyceroyl phosphate. ATP + 3-Phospho-D-glycerate <=> ADP + 3-Phospho-D-glyceroyl phosphate (R01512, EC 2.7.2.3). Catalysed by phosphoglycerate kinase: pgk (Nmlp_2427).
3-Phospho-D-glycerate <=> 3-Phosphonooxypyruvate. 3-Phospho-D-glycerate + NAD+ <=> 3-Phosphonooxypyruvate + NADH + H+ (R01513, EC 1.1.1.95). Catalysed by D-3-phosphoglycerate dehydrogenase / 2-oxoglutarate reductase: serA1 (Nmlp_1421), serA3 (Nmlp_2209).
L-Serine <=> Pyruvate. L-Serine <=> Pyruvate + Ammonia (R00220, EC 4.3.1.19). Catalysed by threonine dehydratase: ilvA (Nmlp_1211).
L-Serine <=> O-Phospho-L-serine. O-Phospho-L-serine + H2O <=> L-Serine + Orthophosphate (R00582, EC 3.1.3.3). Catalysed by phosphoserine phosphatase: serB (Nmlp_1420).
2-(2'-Methylthio)ethylmalic acid <=> 3-(2'-Methylthio)ethylmalic acid (R08620, EC 4.2.1.170). Catalysed by 3-isopropylmalate/(R)-2-methylmalate dehydratase large subunit: leuC.
2-Oxo-5-methylthiopentanoic acid <=> Homomethionine. 2-Oxo-5-methylthiopentanoic acid + L-Amino acid <=> Homomethionine + 2-Oxo acid (R08622, EC 2.6.1.-). Catalysed by branched-chain amino acid aminotransferase: pabC, ilvE1.
L-Homocysteine <=> L-Methionine. 5-Methyltetrahydropteroyltri-L-glutamate + L-Homocysteine <=> Tetrahydropteroyltri-L-glutamate + L-Methionine (R04405, EC 2.1.1.14). Catalysed by 5-methyltetrahydropteroyltriglutamate--homocysteine methyltransferase: metE1 (Nmlp_2726), metE2 (Nmlp_2727).
D-Glycerate <=> 2-Phospho-D-glycerate. D-Glycerate + ATP <=> 2-Phospho-D-glycerate + ADP (R08572, EC 2.7.1.165). Catalysed by glycerate 2-kinase: Nmlp_1665.
2-Phospho-D-glycerate <=> Phosphoenolpyruvate. 2-Phospho-D-glycerate <=> Phosphoenolpyruvate + H2O (R00658, EC 4.2.1.11). Catalysed by enolase 1/2/3: eno (Nmlp_2746).
2-Phospho-D-glycerate <=> 3-Phospho-D-glycerate (R01518, EC 5.4.2.11, 5.4.2.12). Catalysed by 2,3-bisphosphoglycerate-independent phosphoglycerate mutase: gpmI (Nmlp_2202); 2,3-bisphosphoglycerate-dependent phosphoglycerate mutase: Nmlp_3776.
Ammonia <=> L-Glutamine. L-Glutamine + H2O <=> L-Glutamate + Ammonia (R00256, EC 3.5.1.2, 6.3.5.5). Catalysed by carbamoyl-phosphate synthase large subunit: carB; carbamoyl-phosphate synthase small subunit: carA; phosphoribosylformylglycinamidine synthase subunit PurQ / glutaminase: purQ (Nmlp_3604).
L-Proline <=> (S)-1-Pyrroline-5-carboxylate. L-Proline + NAD+ <=> (S)-1-Pyrroline-5-carboxylate + NADH + H+ (R01248, EC 1.5.1.2). Catalysed by pyrroline-5-carboxylate reductase: proC (Nmlp_3858).
L-Proline <=> (S)-1-Pyrroline-5-carboxylate. L-Proline + NADP+ <=> (S)-1-Pyrroline-5-carboxylate + NADPH + H+ (R01251, EC 1.5.1.2). Catalysed by pyrroline-5-carboxylate reductase: proC.
ATP + Glycerol <=> ADP + sn-Glycerol 3-phosphate (R00847, EC 2.7.1.30). Catalysed by glycerol kinase: glpK2 (Nmlp_1388), glpK1 (Nmlp_3646).
Links D-Glyceraldehyde and D-Glycerate. D-Glyceraldehyde + NAD+ + H2O <=> D-Glycerate + NADH + H+ (R01752, EC 1.2.1.3). Catalysed by aldehyde dehydrogenase (NAD+): aldH3.
Phosphatidylserine <=> Phosphatidylethanolamine. Phosphatidylserine <=> Phosphatidylethanolamine + CO2 (R02055, EC 4.1.1.65). Catalysed by phosphatidylserine decarboxylase: psd (Nmlp_2326).
ADP <=> ATP. ATP + NDP <=> ADP + Nucleoside triphosphate (R00331, EC 2.7.4.6). Catalysed by nucleoside-diphosphate kinase: ndk (Nmlp_2725).
L-Glutamate 5-semialdehyde <=> L-Glutamyl 5-phosphate. L-Glutamate 5-semialdehyde + Orthophosphate + NADP+ <=> L-Glutamyl 5-phosphate + NADPH + H+ (R03313, EC 1.2.1.41). Catalysed by glutamate-5-semialdehyde dehydrogenase: proA (Nmlp_3860).
N-Methylputrescine <=> 1-Methylpyrrolinium. N-Methylputrescine + Oxygen + H+ <=> 1-Methylpyrrolinium + Hydrogen peroxide + Ammonia (R04027, EC 1.4.3.21). Catalysed by primary-amine oxidase: Nmlp_3583.
S-Adenosylmethioninamine + Putrescine <=> Spermidine. S-Adenosylmethioninamine + Putrescine <=> 5'-Methylthioadenosine + Spermidine (R01920, EC 2.5.1.16). Catalysed by spermidine synthase: speE (Nmlp_2850).
sn-Glycerol 3-phosphate <=> Glycerone phosphate. sn-Glycerol 3-phosphate + FAD <=> Glycerone phosphate + FADH2 (R00848, EC 1.1.5.3). Catalysed by glycerol-3-phosphate dehydrogenase: glpA2 (Nmlp_1851), glpA1 (Nmlp_3645); glycerol-3-phosphate dehydrogenase subunit B: glpB (Nmlp_3644); glycerol-3-phosphate dehydrogenase subunit C: glpC (Nmlp_3643).
D-Fructose 1,6-bisphosphate <=> Glycerone phosphate + D-Glyceraldehyde 3-phosphate (R01068, EC 4.1.2.13). Catalysed by fructose-bisphosphate aldolase, class I: fba1 (Nmlp_2892); fructose-bisphosphate aldolase / 2-amino-3,7-dideoxy-D-threo-hept-6-ulosonate synthase: fba2 (Nmlp_1197).
D-Glyceraldehyde 3-phosphate <=> Glycerone phosphate (R01015, EC 5.3.1.1). Catalysed by triosephosphate isomerase (TIM): tpiA (Nmlp_3286).
D-Glyceraldehyde 3-phosphate <=> 3-Phospho-D-glyceroyl phosphate. D-Glyceraldehyde 3-phosphate + Orthophosphate + NAD+ <=> 3-Phospho-D-glyceroyl phosphate + NADH + H+ (R01061, EC 1.2.1.59). Catalysed by glyceraldehyde-3-phosphate dehydrogenase (NAD(P)+) (phosphorylating): gap (Nmlp_1502).
D-Glyceraldehyde 3-phosphate <=> 3-Phospho-D-glyceroyl phosphate. D-Glyceraldehyde 3-phosphate + Orthophosphate + NADP+ <=> 3-Phospho-D-glyceroyl phosphate + NADPH + H+ (R01063, EC 1.2.1.59). Catalysed by glyceraldehyde-3-phosphate dehydrogenase (NAD(P)+) (phosphorylating): gap.
D-Ribose 5-phosphate <=> 5-Phospho-alpha-D-ribose 1-diphosphate. ATP + D-Ribose 5-phosphate <=> AMP + 5-Phospho-alpha-D-ribose 1-diphosphate (R01049, EC 2.7.6.1). Catalysed by ribose-phosphate pyrophosphokinase: prsA (Nmlp_3571).
D-Ribose 5-phosphate <=> D-Ribulose 5-phosphate (R01056, EC 5.3.1.6). Catalysed by ribose 5-phosphate isomerase A: rpiA (Nmlp_1011).
D-Fructose 6-phosphate <=> D-Fructose 1,6-bisphosphate. D-Fructose 1,6-bisphosphate + H2O <=> D-Fructose 6-phosphate + Orthophosphate (R00762, EC 3.1.3.11). Catalysed by fructose-1,6-bisphosphatase I: fbp (Nmlp_2893).
L-Aspartate 4-semialdehyde + 6-Deoxy-5-ketofructose 1-phosphate <=> 2-Amino-3,7-dideoxy-D-threo-hept-6-ulosonic acid. L-Aspartate 4-semialdehyde + 6-Deoxy-5-ketofructose 1-phosphate <=> 2-Amino-3,7-dideoxy-D-threo-hept-6-ulosonic acid + Hydroxypyruvaldehyde phosphate (R08568, EC 2.2.1.10). Catalysed by fructose-bisphosphate aldolase / 2-amino-3,7-dideoxy-D-threo-hept-6-ulosonate synthase: fba2.
2-Amino-3,7-dideoxy-D-threo-hept-6-ulosonic acid <=> 3-Dehydroquinate. 2-Amino-3,7-dideoxy-D-threo-hept-6-ulosonic acid + H2O + NAD+ <=> 3-Dehydroquinate + Ammonia + NADH + H+ (R08569, EC 1.4.1.24). Catalysed by 3-dehydroquinate synthase II: aroB (Nmlp_1201).
2-Oxoadipate <=> Glutaryl-CoA. 2-Oxoadipate + CoA + NAD+ <=> Glutaryl-CoA + CO2 + NADH + H+ (R01933, EC 1.2.1.-). Catalysed by dihydrolipoyl dehydrogenase: lpdA1.
Cephalosporin C <=> (7R)-7-(5-Carboxy-5-oxopentanoyl)aminocephalosporinate. Cephalosporin C + H2O + Oxygen <=> (7R)-7-(5-Carboxy-5-oxopentanoyl)aminocephalosporinate + Ammonia + Hydrogen peroxide (R07400, EC 1.4.3.3). Catalysed by D-amino-acid oxidase: dadA (Nmlp_3367).
Indole <=> L-Tryptophan. L-Serine + Indole <=> L-Tryptophan + H2O (R00674, EC 4.2.1.20). Catalysed by tryptophan synthase alpha chain: trpA; tryptophan synthase beta chain: trpB1, trpB2.
L-Arginine <=> Agmatine. L-Arginine <=> Agmatine + CO2 (R00566, EC 4.1.1.19). Catalysed by arginine decarboxylase: pdaD (Nmlp_2906).
Agmatine <=> Putrescine. Agmatine + H2O <=> Putrescine + Urea (R01157, EC 3.5.3.11). Catalysed by agmatinase: speB1 (Nmlp_1487), speB2 (Nmlp_2016).
Propanoyl-CoA <=> (S)-Methylmalonyl-CoA. ATP + Propanoyl-CoA + HCO3- <=> ADP + Orthophosphate + (S)-Methylmalonyl-CoA (R01859, EC 6.4.1.3). Catalysed by acetyl-CoA/propionyl-CoA/long-chain acyl-CoA carboxylase, biotin carboxylase, biotin carboxyl carrier protein: pccA; acetyl-CoA/propionyl-CoA carboxylase carboxyl transferase subunit: pccB; acetyl-CoA/propionyl-CoA carboxylase, PccX subunit: Nmlp_3308.
Prephenate <=> 3-(4-Hydroxyphenyl)pyruvate. Prephenate + NAD+ <=> 3-(4-Hydroxyphenyl)pyruvate + CO2 + NADH + H+ (R01728, EC 1.3.1.12). Catalysed by prephenate dehydrogenase: tyrA (Nmlp_2260).
Isocitrate <=> Oxalosuccinate. Isocitrate + NADP+ <=> Oxalosuccinate + NADPH + H+ (R01899, EC 1.1.1.42). Catalysed by isocitrate dehydrogenase: icd (Nmlp_2982).
Oxalosuccinate <=> 2-Oxoglutarate. Oxalosuccinate <=> 2-Oxoglutarate + CO2 (R00268, EC 1.1.1.42). Catalysed by isocitrate dehydrogenase: icd.
(S)-Malate <=> Fumarate. (S)-Malate <=> Fumarate + H2O (R01082, EC 4.2.1.2). Catalysed by fumarate hydratase, class II: fumC (Nmlp_2013).
D-Glucose 1-phosphate <=> alpha-D-Glucose 6-phosphate (R00959, EC 5.4.2.2). Catalysed by phosphomannomutase / phosphoglucomutase: pmm1.
alpha-D-Glucose 6-phosphate <=> beta-D-Glucose 6-phosphate (R02739, EC 5.3.1.9). Catalysed by glucose-6-phosphate isomerase: pgi (Nmlp_2148).
6-Phospho-D-gluconate <=> D-Ribulose 5-phosphate. 6-Phospho-D-gluconate + NADP+ <=> D-Ribulose 5-phosphate + CO2 + NADPH + H+ (R01528, EC 1.1.1.44). Catalysed by 6-phosphogluconate dehydrogenase: gndA (Nmlp_1412).
6-Phospho-D-gluconate <=> D-Ribulose 5-phosphate. 6-Phospho-D-gluconate + NAD+ <=> D-Ribulose 5-phosphate + CO2 + NADH + H+ (R10221, EC 1.1.1.343). Catalysed by 6-phosphogluconate dehydrogenase: gndA.
beta-D-Glucose 6-phosphate <=> D-Glucono-1,5-lactone 6-phosphate. beta-D-Glucose 6-phosphate + NAD+ <=> D-Glucono-1,5-lactone 6-phosphate + NADH + H+ (R10907, EC 1.1.1.388). Catalysed by NAD+ dependent glucose-6-phosphate dehydrogenase: Nmlp_1075.
alpha-D-Glucose 6-phosphate <=> beta-D-Fructose 6-phosphate (R02740, EC 5.3.1.9). Catalysed by glucose-6-phosphate isomerase: pgi.
alpha-D-Glucose 6-phosphate <=> D-Fructose 6-phosphate (R13199, EC 5.3.1.9). Catalysed by glucose-6-phosphate isomerase: pgi.
D-Glucose 1-phosphate <=> D-Glucose 6-phosphate (R08639, EC 5.4.2.2). Catalysed by phosphomannomutase / phosphoglucomutase: pmm1.
D-Glucose <=> D-Glucono-1,5-lactone. D-Glucose + Quinone <=> D-Glucono-1,5-lactone + Hydroquinone (R00305, EC 1.1.5.9). Catalysed by glucose dehydrogenase: Nmlp_3548.
D-Glucose 6-phosphate <=> D-Fructose 6-phosphate (R00771, EC 5.3.1.9). Catalysed by glucose-6-phosphate isomerase: pgi.
1D-myo-Inositol 3-phosphate <=> myo-Inositol. 1D-myo-Inositol 3-phosphate + H2O <=> myo-Inositol + Orthophosphate (R01187, EC 3.1.3.25). Catalysed by myo-inositol-1(or 4)-monophosphatase: suhB (Nmlp_2801).
L-Homoserine <=> O-Succinyl-L-homoserine. Succinyl-CoA + L-Homoserine <=> CoA + O-Succinyl-L-homoserine (R01777, EC 2.3.1.46). Catalysed by homoserine O-acetyltransferase/O-succinyltransferase: metX (Nmlp_1415).
Succinate <=> Succinyl-CoA. ATP + Succinate + CoA <=> ADP + Orthophosphate + Succinyl-CoA (R00405, EC 6.2.1.5). Catalysed by succinyl-CoA synthetase alpha subunit: sucD (Nmlp_3304); succinyl-CoA synthetase beta subunit: sucC (Nmlp_3305).
Succinate <=> Fumarate. Quinone + Succinate <=> Hydroquinone + Fumarate (R02164, EC 1.3.5.1). Catalysed by succinate dehydrogenase flavoprotein subunit: sdhA1 (Nmlp_1981), sdhA2 (Nmlp_3366); succinate dehydrogenase iron-sulfur subunit: sdhB (Nmlp_1980); succinate dehydrogenase cytochrome b subunit: sdhC (Nmlp_1978); succinate dehydrogenase membrane anchor subunit: sdhD (Nmlp_1979).
L-Threonine <=> 2-Oxobutanoate. L-Threonine <=> 2-Oxobutanoate + Ammonia (R00996, EC 4.3.1.19). Catalysed by threonine dehydratase: ilvA.
Cadaverine <=> 5-Aminopentanal. Cadaverine + H2O + Oxygen <=> 5-Aminopentanal + Ammonia + Hydrogen peroxide (R06740, EC 1.4.3.21). Catalysed by primary-amine oxidase: Nmlp_3583.
AMP <=> ADP. ATP + AMP <=> 2 ADP (R00127, EC 2.7.4.3). Catalysed by adenylate kinase: adkA (Nmlp_1121), adk1 (Nmlp_3397); adenylate kinase: adk2 (Nmlp_3181).
IMP <=> 1-(5'-Phosphoribosyl)-5-formamido-4-imidazolecarboxamide. IMP + H2O <=> 1-(5'-Phosphoribosyl)-5-formamido-4-imidazolecarboxamide (R01127, EC 3.5.4.10). Catalysed by IMP cyclohydrolase: purO (Nmlp_3310).
IMP <=> Xanthosine 5'-phosphate. IMP + NAD+ + H2O <=> Xanthosine 5'-phosphate + NADH + H+ (R01130, EC 1.1.1.205). Catalysed by IMP dehydrogenase: guaB2 (Nmlp_2257), guaB1 (Nmlp_3297).
Xanthosine 5'-phosphate <=> Xanthosine. Xanthosine 5'-phosphate + H2O <=> Xanthosine + Orthophosphate (R02719, EC 3.1.3.5). Catalysed by 5'/3'-nucleotidase: surE (Nmlp_2484); 5'-nucleotidase / UDP-sugar diphosphatase: ushA (Nmlp_2001).
L-Asparagine <=> L-Aspartate. L-Asparagine + H2O <=> L-Aspartate + Ammonia (R00485, EC 3.5.1.1). Catalysed by L-asparaginase: ansB (Nmlp_3085).
L-Asparagine <=> L-Aspartate. ATP + L-Aspartate + L-Glutamine + H2O <=> AMP + Diphosphate + L-Asparagine + L-Glutamate (R00578, EC 6.3.5.4). Catalysed by asparagine synthase (glutamine-hydrolysing): asnB (Nmlp_1650).
Ethanol <=> Acetaldehyde. Ethanol + NAD+ <=> Acetaldehyde + NADH + H+ (R00754, EC 1.1.1.1). Catalysed by alcohol dehydrogenase: adh (Nmlp_3788).
5-Phosphoribosylamine <=> 5-Phospho-alpha-D-ribose 1-diphosphate. 5-Phosphoribosylamine + Diphosphate + L-Glutamate <=> L-Glutamine + 5-Phospho-alpha-D-ribose 1-diphosphate + H2O (R01072, EC 2.4.2.14). Catalysed by amidophosphoribosyltransferase: purF (Nmlp_1810).
L-Leucine <=> 4-Methyl-2-oxopentanoate. L-Leucine + 2-Oxoglutarate <=> 4-Methyl-2-oxopentanoate + L-Glutamate (R01090, EC 2.6.1.42). Catalysed by branched-chain amino acid aminotransferase: pabC, ilvE1.
(S)-3-Hydroxybutanoyl-CoA <=> Crotonoyl-CoA. (S)-3-Hydroxybutanoyl-CoA <=> Crotonoyl-CoA + H2O (R03026, EC 4.2.1.150). Catalysed by short-chain-enoyl-CoA hydratase: fadA4 (Nmlp_3330).
5-Phosphoribosylamine <=> 5'-Phosphoribosylglycinamide. ATP + 5-Phosphoribosylamine + Glycine <=> ADP + Orthophosphate + 5'-Phosphoribosylglycinamide (R04144, EC 6.3.4.13). Catalysed by phosphoribosylamine---glycine ligase: purD (Nmlp_2828).
5'-Phosphoribosylglycinamide <=> 5'-Phosphoribosyl-N-formylglycinamide. 10-Formyltetrahydrofolate + 5'-Phosphoribosylglycinamide <=> Tetrahydrofolate + 5'-Phosphoribosyl-N-formylglycinamide (R04325, EC 2.1.2.2). Catalysed by phosphoribosylglycinamide/phosphoribosylaminoimidazolecarboxamide formyltransferase: purNH (Nmlp_2999).
5'-Phosphoribosyl-N-formylglycinamide <=> 2-(Formamido)-N1-(5'-phosphoribosyl)acetamidine. ATP + 5'-Phosphoribosyl-N-formylglycinamide + L-Glutamine + H2O <=> ADP + Orthophosphate + 2-(Formamido)-N1-(5'-phosphoribosyl)acetamidine + L-Glutamate (R04463, EC 6.3.5.3). Catalysed by phosphoribosylformylglycinamidine synthase subunit PurS: purS (Nmlp_3605); phosphoribosylformylglycinamidine synthase subunit PurQ / glutaminase: purQ; phosphoribosylformylglycinamidine synthase subunit PurL: purL (Nmlp_1648).
2-(Formamido)-N1-(5'-phosphoribosyl)acetamidine <=> Aminoimidazole ribotide. ATP + 2-(Formamido)-N1-(5'-phosphoribosyl)acetamidine <=> ADP + Orthophosphate + Aminoimidazole ribotide (R04208, EC 6.3.3.1). Catalysed by phosphoribosylformylglycinamidine cyclo-ligase: purM (Nmlp_2781).
Aminoimidazole ribotide <=> 5-Carboxyamino-1-(5-phospho-D-ribosyl)imidazole. ATP + Aminoimidazole ribotide + HCO3- <=> ADP + Orthophosphate + 5-Carboxyamino-1-(5-phospho-D-ribosyl)imidazole (R07404, EC 6.3.4.18). Catalysed by 5-(carboxyamino)imidazole ribonucleotide synthase: purK (Nmlp_1173).
5-Carboxyamino-1-(5-phospho-D-ribosyl)imidazole <=> 1-(5-Phospho-D-ribosyl)-5-amino-4-imidazolecarboxylate (R07405, EC 5.4.99.18). Catalysed by 5-(carboxyamino)imidazole ribonucleotide mutase: purE1 (Nmlp_1175).
1-(5-Phospho-D-ribosyl)-5-amino-4-imidazolecarboxylate <=> 1-(5'-Phosphoribosyl)-5-amino-4-(N-succinocarboxamide)-imidazole. ATP + 1-(5-Phospho-D-ribosyl)-5-amino-4-imidazolecarboxylate + L-Aspartate <=> ADP + Orthophosphate + 1-(5'-Phosphoribosyl)-5-amino-4-(N-succinocarboxamide)-imidazole (R04591, EC 6.3.2.6). Catalysed by phosphoribosylaminoimidazole-succinocarboxamide synthase: purC (Nmlp_1334).
1-(5'-Phosphoribosyl)-5-amino-4-(N-succinocarboxamide)-imidazole <=> 1-(5'-Phosphoribosyl)-5-amino-4-imidazolecarboxamide. 1-(5'-Phosphoribosyl)-5-amino-4-(N-succinocarboxamide)-imidazole <=> Fumarate + 1-(5'-Phosphoribosyl)-5-amino-4-imidazolecarboxamide (R04559, EC 4.3.2.2). Catalysed by adenylosuccinate lyase: purB (Nmlp_2996).
1-(5'-Phosphoribosyl)-5-amino-4-imidazolecarboxamide <=> 1-(5'-Phosphoribosyl)-5-formamido-4-imidazolecarboxamide. 10-Formyltetrahydrofolate + 1-(5'-Phosphoribosyl)-5-amino-4-imidazolecarboxamide <=> Tetrahydrofolate + 1-(5'-Phosphoribosyl)-5-formamido-4-imidazolecarboxamide (R04560, EC 2.1.2.3). Catalysed by phosphoribosylglycinamide/phosphoribosylaminoimidazolecarboxamide formyltransferase: purNH.
Very-long-chain acyl-CoA <=> Very-long-chain alpha-carboxyacyl-CoA. ATP + Very-long-chain acyl-CoA + HCO3- <=> ADP + Orthophosphate + Very-long-chain alpha-carboxyacyl-CoA (R13256, EC 6.4.1.-). Catalysed by acetyl-CoA/propionyl-CoA/long-chain acyl-CoA carboxylase, biotin carboxylase, biotin carboxyl carrier protein: pccA.
Prephytoene diphosphate <=> all-trans-Phytoene + Diphosphate (R07270, EC 2.5.1.32). Catalysed by 15-cis-phytoene synthase: crtB.
Enzyme N6-(dihydrolipoyl)lysine + NAD+ <=> Enzyme N6-(lipoyl)lysine + NADH + H+ (R07618, EC 1.8.1.4). Catalysed by dihydrolipoyl dehydrogenase: lpdA1.

[Other genes on the map]
argB (Nmlp_1241): acetylglutamate kinase [K05828; EC 2.7.2.17, 2.7.2.19]
argC (Nmlp_1242): N-acetyl-gamma-glutamyl-phosphate reductase [K05829; EC 1.2.1.103, 1.2.1.106]
argD (Nmlp_1240): acetylornithine aminotransferase [K05830; EC 2.6.1.118, 2.6.1.124]

[Modules complete in this genome]
Valine/isoleucine biosynthesis, pyruvate => valine / 2-oxobutanoate => isoleucine (M00019)
Cysteine biosynthesis, serine => cysteine (M00021)
Tryptophan biosynthesis, chorismate => tryptophan (M00023)
C10-C20 isoprenoid biosynthesis, bacteria (M00364)
C10-C20 isoprenoid biosynthesis, archaea (M00365)
Glyoxylate cycle (M00012)
Threonine biosynthesis, aspartate => homoserine => threonine (M00018)
C5 isoprenoid biosynthesis, mevalonate pathway, archaea (M00849)
Heme biosynthesis, archaea, siroheme => heme (M00847)
Bacterioruberin biosynthesis, archaea, lycopene => bacterioruberin (M01041)
